# Microbial metabolism in diverse environments - Rickettsia africae
KEGG pathway raf01120
Organism: Rickettsia africae (Prokaryotes > Bacteria > Alphaproteobacteria > Rickettsia)
Genes are placed on KEGG's reference pathway by orthology. The organism may not use every step.
Class: Pathway map

CAM (Crassulacean acid metabolism), light (module M00169, complete in this genome)
(1) (S)-Malate <=> Pyruvate + CO2. (S)-Malate + NADP+ <=> Pyruvate + CO2 + NADPH + H+ (R00216, EC 1.1.1.40). Catalysed by malate dehydrogenase (oxaloacetate-decarboxylating)(NADP+): tme (RAF_ORF0474).
(2) Pyruvate <=> Phosphoenolpyruvate. ATP + Pyruvate + Orthophosphate <=> AMP + Phosphoenolpyruvate + Diphosphate (R00206, EC 2.7.9.1). Catalysed by pyruvate, orthophosphate dikinase: ppdK (RAF_ORF0622).

Reductive citrate cycle (Arnon-Buchanan cycle) (module M00173, partly present)
(1) Acetyl-CoA <=> Pyruvate. Reaction R01196 or R10866. No gene is listed for this step.
(2) Pyruvate <=> Phosphoenolpyruvate. Reaction R00206 (ppdK), as in step 2 of module M00169.
(3) Phosphoenolpyruvate <=> Oxaloacetate. Reaction R00345. No gene is listed for this step.
(4) Oxaloacetate <=> (S)-Malate. (S)-Malate + NAD+ <=> Oxaloacetate + NADH + H+ (R00342, EC 1.1.1.37). Catalysed by malate dehydrogenase: mdh (RAF_ORF0481).
(5) (S)-Malate <=> Fumarate. (S)-Malate <=> Fumarate + H2O (R01082, EC 4.2.1.2). Catalysed by fumarate hydratase, class II: fumC (RAF_ORF0917).
(6) Fumarate <=> Succinate. Quinone + Succinate <=> Hydroquinone + Fumarate (R02164, EC 1.3.5.1). Catalysed by succinate dehydrogenase flavoprotein subunit: sdhA (RAF_ORF0159); succinate dehydrogenase iron-sulfur subunit: sdhB (RAF_ORF0063); succinate dehydrogenase cytochrome b subunit: sdhC (RAF_ORF0157); succinate dehydrogenase membrane anchor subunit: sdhD (RAF_ORF0158).
(7) Succinate <=> Succinyl-CoA. ATP + Succinate + CoA <=> ADP + Orthophosphate + Succinyl-CoA (R00405, EC 6.2.1.5). Catalysed by succinyl-CoA synthetase alpha subunit: sucD (RAF_ORF0557); succinyl-CoA synthetase beta subunit: sucC (RAF_ORF0558).
(8) Succinyl-CoA <=> 2-Oxoglutarate. Reaction R01197. No gene is listed for this step.
(9) 2-Oxoglutarate <=> Isocitrate. Isocitrate + NADP+ <=> 2-Oxoglutarate + CO2 + NADPH + H+ (R00267, EC 1.1.1.42). Catalysed by isocitrate dehydrogenase: icd (RAF_ORF0327).
(10) Isocitrate <=> cis-Aconitate. Isocitrate <=> cis-Aconitate + H2O (R01900, EC 4.2.1.3). Catalysed by aconitate hydratase: acnA (RAF_ORF1124).
(11) cis-Aconitate <=> Citrate. Citrate <=> cis-Aconitate + H2O (R01325, EC 4.2.1.3). Catalysed by aconitate hydratase: acnA.
(12) Citrate <=> (3S)-Citryl-CoA. Reaction R01322. No gene is listed for this step.
(13) (3S)-Citryl-CoA <=> Oxaloacetate + Acetyl-CoA. Reaction R00354. No gene is listed for this step.

Further reactions
* Propanoyl-CoA <=> (S)-Methylmalonyl-CoA. ATP + Propanoyl-CoA + HCO3- <=> ADP + Orthophosphate + (S)-Methylmalonyl-CoA (R01859, EC 6.4.1.3). Catalysed by propionyl-CoA carboxylase alpha subunit: accC (RAF_ORF0862); propionyl-CoA carboxylase beta subunit: pccB (RAF_ORF0863).
* Acetoacetyl-CoA <=> Acetyl-CoA. 2 Acetyl-CoA <=> CoA + Acetoacetyl-CoA (R00238, EC 2.3.1.9). Catalysed by acetyl-CoA C-acetyltransferase: paaJ (RAF_ORF1033).
* Acetoacetyl-CoA <=> (R)-3-Hydroxybutanoyl-CoA. (R)-3-Hydroxybutanoyl-CoA + NADP+ <=> Acetoacetyl-CoA + NADPH + H+ (R01977, EC 1.1.1.36). Catalysed by acetoacetyl-CoA reductase: phbB (RAF_ORF0048).
* Oxaloacetate + Acetyl-CoA <=> Citrate. Citrate + CoA <=> Acetyl-CoA + H2O + Oxaloacetate (R00351, EC 2.3.3.1). Catalysed by citrate synthase: gltA (RAF_ORF1196).
* Isocitrate <=> Oxalosuccinate. Isocitrate + NADP+ <=> Oxalosuccinate + NADPH + H+ (R01899, EC 1.1.1.42). Catalysed by isocitrate dehydrogenase: icd.
* Oxalosuccinate <=> 2-Oxoglutarate. Oxalosuccinate <=> 2-Oxoglutarate + CO2 (R00268, EC 1.1.1.42). Catalysed by isocitrate dehydrogenase: icd.
* D-Ribose 5-phosphate <=> D-Ribulose 5-phosphate (R01056, EC 5.3.1.6). Catalysed by ribose 5-phosphate isomerase B: lacA (RAF_ORF0376).
* 5-Oxopentanoate <=> Glutarate. 5-Oxopentanoate + NAD+ + H2O <=> Glutarate + NADH + H+ (R02401, EC 1.2.1.20). Catalysed by succinate-semialdehyde dehydrogenase / glutarate-semialdehyde dehydrogenase: gabD (RAF_ORF0578).
* Glycine <=> L-Serine. 5,10-Methylenetetrahydrofolate + Glycine + H2O <=> Tetrahydrofolate + L-Serine (R00945, EC 2.1.2.1). Catalysed by glycine hydroxymethyltransferase: glyA (RAF_ORF1044).
* 10-Formyltetrahydrofolate <=> 5,10-Methenyltetrahydrofolate. 5,10-Methenyltetrahydrofolate + H2O <=> 10-Formyltetrahydrofolate + H+ (R01655, EC 3.5.4.9). Catalysed by methylenetetrahydrofolate dehydrogenase (NADP+) / methenyltetrahydrofolate cyclohydrolase: folD (RAF_ORF0590).
* 5,10-Methenyltetrahydrofolate <=> 5,10-Methylenetetrahydrofolate. 5,10-Methylenetetrahydrofolate + NADP+ <=> 5,10-Methenyltetrahydrofolate + NADPH (R01220, EC 1.5.1.5). Catalysed by methylenetetrahydrofolate dehydrogenase (NADP+) / methenyltetrahydrofolate cyclohydrolase: folD.
* (2R)-3-Sulfolactate <=> 3-Sulfopyruvate. (2R)-3-Sulfolactate + NAD+ <=> 3-Sulfopyruvate + NADH + H+ (R07136, EC 1.1.1.37). Catalysed by malate dehydrogenase: mdh.
* L-Aspartate <=> 4-Phospho-L-aspartate. ATP + L-Aspartate <=> ADP + 4-Phospho-L-aspartate (R00480, EC 2.7.2.4). Catalysed by aspartate kinase: lysC (RAF_ORF1059).
* 4-Phospho-L-aspartate <=> L-Aspartate 4-semialdehyde. L-Aspartate 4-semialdehyde + Orthophosphate + NADP+ <=> 4-Phospho-L-aspartate + NADPH + H+ (R02291, EC 1.2.1.11). Catalysed by aspartate-semialdehyde dehydrogenase: asd (RAF_ORF0399).
* (Z)-But-2-ene-1,2,3-tricarboxylate <=> (2S,3R)-3-Hydroxybutane-1,2,3-tricarboxylate. (2S,3R)-3-Hydroxybutane-1,2,3-tricarboxylate <=> (Z)-But-2-ene-1,2,3-tricarboxylate + H2O (R04425, EC 4.2.1.99). Catalysed by aconitate hydratase A / 2-methylisocitrate dehydratase: acnA.
* Pyruvate <=> Acetyl-CoA. Pyruvate + CoA + NAD+ <=> Acetyl-CoA + CO2 + NADH + H+ (R00209, EC 1.2.1.104). Catalysed by pyruvate dehydrogenase E1 component subunit alpha: pdhA (RAF_ORF0323); pyruvate dehydrogenase E1 component subunit beta: pdhB (RAF_ORF0324); dihydrolipoyl dehydrogenase: lpdA2 (RAF_ORF0708), lpdA1 (RAF_ORF1130); pyruvate dehydrogenase E2 component (dihydrolipoyllysine-residue acetyltransferase): pdhC (RAF_ORF0639).
* Succinate semialdehyde <=> Succinate. Succinate semialdehyde + NAD+ + H2O <=> Succinate + NADH + H+ (R00713, EC 1.2.1.16). Catalysed by succinate-semialdehyde dehydrogenase / glutarate-semialdehyde dehydrogenase: gabD.
* Succinate semialdehyde <=> Succinate. Succinate semialdehyde + NADP+ + H2O <=> Succinate + NADPH + H+ (R00714, EC 1.2.1.16, 1.2.1.79). Catalysed by succinate-semialdehyde dehydrogenase / glutarate-semialdehyde dehydrogenase: gabD.
* L-Glutamate <=> 2-Oxoglutarate. L-Glutamate + NAD+ + H2O <=> 2-Oxoglutarate + Ammonia + NADH + H+ (R00243, EC 1.4.1.2). Catalysed by glutamate dehydrogenase: RAF_ORF1070.
* 2-Oxoglutarate <=> Succinyl-CoA. 2-Oxoglutarate + CoA + NAD+ <=> Succinyl-CoA + CO2 + NADH + H+ (R08549, EC 1.2.1.105). Catalysed by 2-oxoglutarate dehydrogenase E1 component: sucA (RAF_ORF0219); dihydrolipoyl dehydrogenase: lpdA2, lpdA1; 2-oxoglutarate dehydrogenase E2 component (dihydrolipoamide succinyltransferase): sucB (RAF_ORF0218).
* L-Glutamate <=> L-Glutamyl-tRNA(Glu). tRNA(Glu) + L-Glutamate + ATP <=> L-Glutamyl-tRNA(Glu) + Diphosphate + AMP (R05578, EC 6.1.1.17). Catalysed by glutamyl-tRNA synthetase: gltX1 (RAF_ORF0416), gltX2 (RAF_ORF0869).
* 5-Aminolevulinate <=> Porphobilinogen. 2 5-Aminolevulinate <=> Porphobilinogen + 2 H2O (R00036, EC 4.2.1.24). Catalysed by porphobilinogen synthase: hemB (RAF_ORF0728).
* Porphobilinogen <=> Hydroxymethylbilane. 4 Porphobilinogen + H2O <=> Hydroxymethylbilane + 4 Ammonia (R00084, EC 2.5.1.61). Catalysed by hydroxymethylbilane synthase: hemC (RAF_ORF0699).
* L-Serine <=> 5,10-Methylenetetrahydromethanopterin. L-Serine + 5,6,7,8-Tetrahydromethanopterin <=> 5,10-Methylenetetrahydromethanopterin + Glycine + H2O (R09099, EC 2.1.2.1). Catalysed by glycine hydroxymethyltransferase: glyA.
* 4-Hydroxybenzoate <=> Phenol. 4-Hydroxybenzoate <=> Phenol + CO2 (R01238, EC 4.1.1.61). Catalysed by flavin prenyltransferase: ubiX (RAF_ORF0733).
* L-Aspartate 4-semialdehyde <=> (2S,4S)-4-Hydroxy-2,3,4,5-tetrahydrodipicolinate. L-Aspartate 4-semialdehyde + Pyruvate <=> (2S,4S)-4-Hydroxy-2,3,4,5-tetrahydrodipicolinate + H2O (R10147, EC 4.3.3.7). Catalysed by 4-hydroxy-tetrahydrodipicolinate synthase: dapA (RAF_ORF0554).
* Ammonia <=> L-Glutamine. ATP + L-Glutamate + Ammonia <=> ADP + Orthophosphate + L-Glutamine (R00253, EC 6.3.1.2). Catalysed by glutamine synthetase: glnA (RAF_ORF0615).
* 3'-Phosphoadenylyl sulfate <=> Adenylyl sulfate. 3'-Phosphoadenylyl sulfate + H2O <=> Adenylyl sulfate + Orthophosphate (R00508, EC 3.1.3.7). Catalysed by 3'(2'), 5'-bisphosphate nucleotidase: cysQ (RAF_ORF0374).
* UDP-glucose <=> UDP-glucuronate. UDP-glucose + H2O + 2 NAD+ <=> UDP-glucuronate + 2 NADH + 2 H+ (R00286, EC 1.1.1.22). Catalysed by UDPglucose 6-dehydrogenase: udg (RAF_ORF1104).
* N-Succinyl-LL-2,6-diaminoheptanedioate <=> LL-2,6-Diaminoheptanedioate. N-Succinyl-LL-2,6-diaminoheptanedioate + H2O <=> Succinate + LL-2,6-Diaminoheptanedioate (R02734, EC 3.5.1.18). Catalysed by succinyl-diaminopimelate desuccinylase: dapE (RAF_ORF1234).
* LL-2,6-Diaminoheptanedioate <=> meso-2,6-Diaminoheptanedioate (R02735, EC 5.1.1.7). Catalysed by diaminopimelate epimerase: dapF (RAF_ORF0540).
* D-Allose 6-phosphate <=> D-Allulose 6-phosphate (R09030, EC 5.3.1.6). Catalysed by ribose 5-phosphate isomerase B: lacA.
* 2,3,4,5-Tetrahydrodipicolinate <=> (2S,4S)-4-Hydroxy-2,3,4,5-tetrahydrodipicolinate. 2,3,4,5-Tetrahydrodipicolinate + NAD+ + H2O <=> (2S,4S)-4-Hydroxy-2,3,4,5-tetrahydrodipicolinate + NADH + H+ (R04198, EC 1.17.1.8). Catalysed by 4-hydroxy-tetrahydrodipicolinate reductase: dapB (RAF_ORF0179).
* 2,3,4,5-Tetrahydrodipicolinate <=> (2S,4S)-4-Hydroxy-2,3,4,5-tetrahydrodipicolinate. 2,3,4,5-Tetrahydrodipicolinate + NADP+ + H2O <=> (2S,4S)-4-Hydroxy-2,3,4,5-tetrahydrodipicolinate + NADPH + H+ (R04199, EC 1.17.1.8). Catalysed by 4-hydroxy-tetrahydrodipicolinate reductase: dapB.
* 2,3,4,5-Tetrahydrodipicolinate <=> N-Succinyl-2-L-amino-6-oxoheptanedioate. Succinyl-CoA + 2,3,4,5-Tetrahydrodipicolinate + H2O <=> CoA + N-Succinyl-2-L-amino-6-oxoheptanedioate (R04365, EC 2.3.1.117). Catalysed by 2,3,4,5-tetrahydropyridine-2,6-dicarboxylate N-succinyltransferase: dapD (RAF_ORF0234).

Other genes on the map
* fdxB (RAF_ORF0244): Ferredoxin [K04755]

Modules complete in this genome
* CAM (Crassulacean acid metabolism), light (M00169)

Related pathways
* Glycolysis / Gluconeogenesis; Citrate cycle (TCA cycle); Fructose and mannose metabolism; Purine metabolism; Glycine, serine and threonine metabolism; Lysine biosynthesis; Lysine degradation; Tyrosine metabolism; Benzoate degradation; Inositol phosphate metabolism; Pyruvate metabolism; Glyoxylate and dicarboxylate metabolism; Methane metabolism; Carbon fixation by Calvin cycle; Other carbon fixation pathways; Nicotinate and nicotinamide metabolism; Nitrogen metabolism
